Glycerophospholipid metabolism in an organism or community that the file does not name
Subsystem of TBepi4163 (celawson87/reverseEcology), a genome-scale metabolic model of an organism or community that the file does not name. It holds 4 reactions and 2 genes.
The model file names no subsystems; reactions are grouped by the subsystem or pathway that their identifiers have in BiGG, VMH, KEGG or MetaCyc, so a group may be only a fragment of its pathway.

1. sn-Glycero-3-phosphoethanolamine glycerophosphohydrolase (rxn01073_c), EC 3.1.4.2, 3.1.4.46
   H2O + Glycerophosphoethanolamine → Glycerol-3-phosphate + Aminoethanol  (cytosol)
   Genes: TBepi4163_CDS_2071

2. sn-Glycerol-3-phosphate:NADP+ 2-oxidoreductase (rxn00612_c), EC 1.1.1.94
   NADP + Glycerol-3-phosphate ⇌ NADPH + H+ + Glycerone-phosphate  (cytosol)
   Genes: TBepi4163_CDS_2024

3. sn-Glycerol-3-phosphate:NAD+ 2-oxidoreductase (rxn00611_c), EC 1.1.1.8, 1.1.1.94
   NAD + Glycerol-3-phosphate ⇌ NADH + H+ + Glycerone-phosphate  (cytosol)
   Genes: TBepi4163_CDS_2024

4. sn-Glycero-3-phosphocholine glycerophosphohydrolase (rxn00758_c), EC 3.1.4.2, 3.1.4.46
   H2O + Glycerophosphocholine → Glycerol-3-phosphate + Choline  (cytosol)
   Genes: TBepi4163_CDS_2071